AGORA2 Escherichia coli 53638: Arginine and proline metabolism
Organism: Escherichia coli 53638
43 reactions and 58 genes.

1. 1-Pyrroline-4-hydroxy-2-carboxylate aminohydrolase (decyclizing) (1P4H2CBXLAH), EC 3.5.4.22
   1-Pyrroline-4-hydroxy-2-carboxylate + H2O + H+ ⇌ 2,5-Dioxopentanoate + Ammonium  (cytosol)
   Genes: EC53638_RS04490

2. 5-deoxyadenosine nuclosidase (5DOAN)
   5-Deoxyadenosine + H2O → 5-deoxyribose + Adenine  (cytosol)

3. Trans-aconitate methyltransferase (ACONMT), EC 2.1.1.144
   trans-Aconitate + S-Adenosyl-L-methionine → E-3-carboxy-2-pentenedioate 6-methyl ester + S-Adenosyl-L-homocysteine  (cytosol)
   Genes: WP_001286597.1 or EC53638_RS24160

4. S-Adenosyl-L-methionine:[myelin-basic-protein]-arginine N-omega methyltransferase (MBPAOMT)
   S-Adenosyl-L-methionine + [Myeline basic protein] L-arginine ⇌ S-Adenosyl-L-homocysteine + H+ + [Myeline basic protein] N(omega)-methyl-L-arginine  (cytosol)
   Genes: WP_000096011.1

5. acetylornithine transaminase (ACOTA), EC 2.6.1.11
   N(2)-acetyl-L-ornithine + 2-Oxoglutarate ⇌ 2-acetamido-5-oxopentanoate + L-glutamate  (cytosol)
   Genes: 344610.7.2182_7.peg

6. glutamate 5-kinase (GLU5K), EC 2.7.2.11
   ATP + L-glutamate → ADP + L-Glutamate 5-phosphate  (cytosol)
   Genes: 344610.7.1370.peg

7. Glutamate-5-semialdehyde dehydrogenase, reversible (G5SDr), EC 1.2.1.41
   L-Glutamate 5-phosphate + H+ + NADPH ⇌ L-Glutamate 5-semialdehyde + NADP+ + phosphate  (cytosol)
   Genes: EC53638_RS04980

8. ornithine transacetylase (ORNTAC), EC 2.3.1.35
   N(2)-acetyl-L-ornithine + L-glutamate ⇌ N-acetyl-L-glutamate(2-) + Ornithine  (cytosol)
   Genes: 344610.7.2183.peg

9. acetylglutamate kinase (ACGK), EC 2.7.2.8
   N-acetyl-L-glutamate(2-) + ATP → N-acetyl-L-gamma-glutamyl phosphate(3-) + ADP  (cytosol)
   Genes: (EC53638_RS09040 or WP_001295507.1) or (WP_001295507.1 or EC53638_RS09040)

10. L-Arginine:glycine amidinotransferase (ARGAMDTR)
   4-Aminobutanoate + L-arginine ⇌ 4-Guanidinobutanoate + Ornithine  (cytosol)
   Genes: EC53638_RS17510 or EC53638_RS06815 or EC53638_RS02430 or EC53638_RS09105

11. Adenosylmethionine Decarboxylase (ADMDC), EC 4.1.1.50
   S-Adenosyl-L-methionine + H+ → S-Adenosylmethioninamine + CO2  (cytosol)
   Genes: EC53638_RS06245

12. allophanate hydrolase (ALPHNH), EC 3.5.1.54
   Allophanate + H2O + 3 H+ → 2 CO2 + 2 Ammonium  (cytosol)
   Genes: WP_000912724.1 or (EC53638_RS03055 and EC53638_RS03060)

13. amidase (AMID), EC 3.5.1.4
   4-Guanidinobutanamide + H2O → 4-Guanidinobutanoate + Ammonium  (cytosol)
   Genes: EC53638_RS05305

14. amidase (AMID2), EC 3.5.1.4
   H2O + 2-Phenylacetamide → Ammonium + phenylacetate  (cytosol)
   Genes: EC53638_RS05305

15. amidase (AMID4), EC 3.5.1.4
   Acetamide + H2O → Acetate + Ammonium  (cytosol)
   Genes: EC53638_RS05305

16. amidase (AMID5), EC 3.5.1.4
   Acrylamide + H2O → acrylate + Ammonium  (cytosol)
   Genes: EC53638_RS05305

17. arginine decarboxylase (ARGDC), EC 4.1.1.19
   L-arginine + H+ → agmatinium(2+) + CO2  (cytosol)
   Genes: EC53638_RS08195 or EC53638_RS14825 or (WP_001300904.1 or WP_000978698.1)

18. agmatinase (AGMT), EC 3.5.3.11
   agmatinium(2+) + H2O → Putrescine + Urea  (cytosol)
   Genes: EC53638_RS14830 or WP_000105566.1

19. Spermidine:putrescine 4-aminobutyltransferase (PSCNABT)
   Putrescine + Spermidine ⇌ trimethylenediaminium + Homospermidine  (cytosol)
   Genes: EC53638_RS09150 or WP_001295694.1

20. Putrescine:putrescine 4-aminobutyltransferase (ammonia-forming) (PTRCABT)
   2 Putrescine ⇌ Homospermidine + Ammonium  (cytosol)
   Genes: WP_001295694.1 or EC53638_RS09150

21. Putrescine Transaminase (PTRCTA), EC 2.6.1.29
   2-Oxoglutarate + Putrescine → 4-Aminobutanal + L-glutamate  (cytosol)
   Genes: WP_001301395.1 or EC53638_RS14025

22. Arginine racemase (ARGR)
   L-arginine ⇌ D-arginine  (cytosol)
   Genes: EC53638_RS09895 or EC53638_RS18040

23. Arginine succinyltransferase (AST), EC 2.3.1.109
   L-arginine + Succinyl-CoA → CoA + H+ + N2-Succinyl-L-arginine  (cytosol)
   Genes: WP_000989419.1 or EC53638_RS25180

24. Succinylarginine dihydrolase (SADH), EC 2.6.1.69
   2 H2O + 2 H+ + N2-Succinyl-L-arginine → CO2 + 2 Ammonium + N2-Succinyl-L-ornithine  (cytosol)
   Genes: EC53638_RS25170 or WP_000995015.1

25. Succinylornithine transaminase (SOTA), EC 2.6.1.81
   2-Oxoglutarate + N2-Succinyl-L-ornithine → L-glutamate + N2-Succinyl-L-glutamate 5-semialdehyde  (cytosol)
   Genes: EC53638_RS25185

26. Succinylglutamic semialdehyde dehydrogenase (SGSAD), EC 1.2.1.71
   H2O + NAD+ + N2-Succinyl-L-glutamate 5-semialdehyde → 2 H+ + NADH + N2-Succinyl-L-glutamate  (cytosol)
   Genes: EC53638_RS25175

27. Succinylglutamate desuccinylase (SGDS), EC 3.5.1.96
   H2O + N2-Succinyl-L-glutamate → L-glutamate + Succinate  (cytosol)
   Genes: (WP_000368506.1 or EC53638_RS25165) or (WP_000368506.1 or EC53638_RS25165)

28. Carbamate kinase (CBMK)
   ATP + CO2 + Ammonium → ADP + Carbamoyl phosphate + 2 H+  (cytosol)
   Genes: WP_000855388.1 or EC53638_RS03960

29. N-acetylornithine carbamoyltransferase (ACOCT), EC 2.1.3.9
   N(2)-acetyl-L-ornithine + Carbamoyl phosphate → N-Acetyl-L-citrulline + phosphate  (cytosol)
   Genes: EC53638_RS14840 or WP_000098614.1

30. Creatinine iminohydrolase (CRTNIH)
   creatinine + H2O + H+ ⇌ N-Methylhydantoin + Ammonium  (cytosol)
   Genes: EC53638_RS22940 or WP_001176295.1

31. L-Erythro-4-Hydroxyglutamate:2-Oxoglutarate Aminotransferase (EHGLAT), EC 2.6.1.1
   2-Oxoglutarate + erythro-4-hydroxy-L-glutamate(1-) → 4-hydroxy-2-oxoglutarate(2-) + L-glutamate  (cytosol)
   Genes: WP_000462687.1 or EC53638_RS01805

32. 2-dehydro-3-deoxy-phosphogluconate aldolase (DDPGA), EC 4.1.2.14
   4-hydroxy-2-oxoglutarate(2-) ⇌ glyoxylate + Pyruvate  (cytosol)
   Genes: (EC53638_RS00305 and EC53638_RS00305) or EC53638_RS00305

33. gamma-glutamyl-gamma aminobutyric acid dehydrogenase (GGGABADr), EC 1.2.1.-
   gamma-glutamyl-gamma-butyraldehyde + H2O + NADP+ ⇌ gamma-glutamyl-gamma aminobutyric acid + 2 H+ + NADPH  (cytosol)
   Genes: EC53638_RS23110 or (EC53638_RS12165 or WP_000799956.1)

34. Gamma-glutamyl-gamma aminobutyric acid dehydrogenase, NAD (GGGABARr), EC 1.2.1.-
   gamma-glutamyl-gamma-butyraldehyde + H2O + NAD+ ⇌ gamma-glutamyl-gamma aminobutyric acid + 2 H+ + NADH  (cytosol)
   Genes: EC53638_RS23110 or (EC53638_RS12165 or WP_000799956.1)

35. methylthioadenosine nucleosidase (MTAN), EC 3.2.2.16
   5-Methylthioadenosine + H2O → 5-Methylthio-D-ribose + Adenine  (cytosol)
   Genes: EC53638_RS05750 and EC53638_RS05750

36. L-ProlineNADP+ 5-oxidoreductase (P5CRyr), EC 1.5.1.2
   NADP+ + L-proline ⇌ 1-Pyrroline-5-carboxylate + 2 H+ + NADPH  (cytosol)
   Genes: WP_001295331.1 or EC53638_RS04635

37. L-ProlineNAD+ 5-Oxidoreductase (PRO1x), EC 1.5.1.2, 1.5.99.8
   NAD+ + L-proline → 1-Pyrroline-5-carboxylate + 2 H+ + NADH  (cytosol)
   Genes: WP_001295331.1 or EC53638_RS04635

38. Proline Dehydrogenase (PROD2), EC 1.5.-.-, 1.5.99.8
   FAD + L-proline → 1-Pyrroline-5-carboxylate + FADH2 + H+  (cytosol)
   Genes: EC53638_RS01335

39. Proline dehydrogenase (trans-4-Hydroxy-L-proline) (PROD3), EC 1.5.99.8
   trans-4-hydroxy-L-proline + FAD ⇌ L-1-Pyrroline-3-hydroxy-5-carboxylate + FADH2 + H+  (cytosol)
   Genes: EC53638_RS01335

40. Glutathionylspermidine amidase (GSPMDA), EC 3.5.1.78
   Glutathionylspermidine + H2O → Reduced glutathione + Spermidine  (cytosol)
   Genes: EC53638_RS14480

41. Glutathionylspermidine synthetase (GSPMDS), EC 6.3.1.8
   ATP + Reduced glutathione + Spermidine → ADP + Glutathionylspermidine + H+ + phosphate  (cytosol)
   Genes: EC53638_RS14480

42. Spermidine acetyltransferase (SPMDAT1), EC 2.3.1.57
   Acetyl-CoA + Spermidine → N(1)-acetylspermidinium(2+) + CoA + H+  (cytosol)
   Genes: EC53638_RS24315 or WP_001138581.1

43. Spermidine acetyltransferase (N8) (SPMDAT2), EC 2.3.1.57, 2.6.1.29
   Acetyl-CoA + Spermidine → CoA + H+ + N(8)-acetylspermidinium(2+)  (cytosol)
   Genes: WP_001138581.1 or EC53638_RS24315